Alanine, aspartate and glutamate metabolism in an organism or community that the file does not name
Subsystem of Aliivibrio_sp_A21_bc65_testmultiplegenomes (TheMEMOLab/SalmonMicrobialGenomeAtlas_SMGA), a genome-scale metabolic model of an organism or community that the file does not name. It holds 20 reactions and 27 genes.
The model file names no subsystems; reactions are grouped by the subsystem or pathway that their identifiers have in BiGG, VMH, KEGG or MetaCyc, so a group may be only a fragment of its pathway.

- 2 ATP + H2O + CO2 + Ammonium -> 3 H+ + 2 ADP + Phosphate + Carbamoyl phosphate in the cytosol. Carbon dioxide ammonia ligase ADP forming carbamate phosphorylating (EC 6.3.4.16, 6.3.4.16-), encoded by Aliivibrio_sp._A21_bc65__testmultiplegenomes.RAST.CDS.2736.
- L-Alanine + Glyoxylate <-> Pyruvate + Glycine in the cytosol. L Alanine glyoxylate aminotransferase (EC 2.6.1.44), encoded by Aliivibrio_sp._A21_bc65__testmultiplegenomes.RAST.CDS.1854.
- 2-Oxoglutarate + L-Alanine <-> Pyruvate + L-Glutamate in the cytosol. L Alanine 2 oxoglutarate aminotransferase (EC 2.6.1.2), encoded by Aliivibrio_sp._A21_bc65__testmultiplegenomes.RAST.CDS.327.
- NADP+ + 2 L-Glutamate <-> H+ + NADPH + 2-Oxoglutarate + L-Glutamine in the cytosol. L Glutamate NADP plus oxidoreductase transaminating (EC 1.4.1.13), encoded by Aliivibrio_sp._A21_bc65__testmultiplegenomes.RAST.CDS.2688 and (Aliivibrio_sp._A21_bc65__testmultiplegenomes.RAST.CDS.515 or Aliivibrio_sp._A21_bc65__testmultiplegenomes.RAST.CDS.2689 or Aliivibrio_sp._A21_bc65__testmultiplegenomes.RAST.CDS.986).
- H2O + NAD+ + L-Glutamate <-> H+ + Ammonium + NADH + 2-Oxoglutarate in the cytosol. L glutamate NAD plus oxidoreductase deaminating (EC 1.4.1.2, 1.4.1.3, 1.4.1.4), encoded by Aliivibrio_sp._A21_bc65__testmultiplegenomes.RAST.CDS.798.
- H2O + NADP+ + L-Glutamate <-> H+ + Ammonium + NADPH + 2-Oxoglutarate in the cytosol. L Glutamate NADP plus oxidoreductase deaminating (EC 1.4.1.3, 1.4.1.4), encoded by (Aliivibrio_sp._A21_bc65__testmultiplegenomes.RAST.CDS.986 or Aliivibrio_sp._A21_bc65__testmultiplegenomes.RAST.CDS.2689 or Aliivibrio_sp._A21_bc65__testmultiplegenomes.RAST.CDS.515) or Aliivibrio_sp._A21_bc65__testmultiplegenomes.RAST.CDS.2688.
- 2-Oxoglutarate + L-Aspartate <-> L-Glutamate + Oxaloacetate in the cytosol. L Aspartate 2 oxoglutarate aminotransferase (EC 2.6.1.1), encoded by Aliivibrio_sp._A21_bc65__testmultiplegenomes.RAST.CDS.3519 or (Aliivibrio_sp._A21_bc65__testmultiplegenomes.RAST.CDS.4130 or Aliivibrio_sp._A21_bc65__testmultiplegenomes.RAST.CDS.573).
- ATP + Ammonium + L-Glutamate -> H+ + ADP + Phosphate + L-Glutamine in the cytosol. L Glutamate ammonia ligase ADP forming (EC 6.3.1.2), encoded by Aliivibrio_sp._A21_bc65__testmultiplegenomes.RAST.CDS.2151.
- H2O + L-Glutamine -> Ammonium + L-Glutamate in the cytosol. L Glutamine amidohydrolase (EC 3.5.1.2, 3.5.1.38, 6.3.5.4), encoded by Aliivibrio_sp._A21_bc65__testmultiplegenomes.RAST.CDS.1749 or Aliivibrio_sp._A21_bc65__testmultiplegenomes.RAST.CDS.1683 or Aliivibrio_sp._A21_bc65__testmultiplegenomes.RAST.CDS.1684.
- H+ + L-Glutamate -> CO2 + 4-Aminobutanoate in the cytosol. L glutamate 1 carboxy lyase 4 aminobutanoate forming (EC 4.1.1.15), encoded by Aliivibrio_sp._A21_bc65__testmultiplegenomes.RAST.CDS.1080 or Aliivibrio_sp._A21_bc65__testmultiplegenomes.RAST.CDS.1255.
- 2 H2O + NADP+ + 1-Pyrroline-5-carboxylate <-> H+ + NADPH + L-Glutamate in the cytosol. S 1 pyrroline 5 carboxylate NADP plus oxidoreductase (EC 1.5.1.12), encoded by Aliivibrio_sp._A21_bc65__testmultiplegenomes.RAST.CDS.3478.
- L-Glutamine + D-Fructose 6-phosphate <-> L-Glutamate + D-Glucosamine 6-phosphate in the cytosol. L glutamine D fructose 6 phosphate isomerase deaminating (EC 2.6.1.16), encoded by Aliivibrio_sp._A21_bc65__testmultiplegenomes.RAST.CDS.2443.
- ATP + H2O + L-Glutamine + L-Aspartate -> 2 H+ + Diphosphate + AMP + L-Glutamate + L-Asparagine in the cytosol. L aspartate L glutamine amido ligase AMP forming (EC 6.3.5.4), encoded by Aliivibrio_sp._A21_bc65__testmultiplegenomes.RAST.CDS.1350.
- H2O + L-Asparagine -> Ammonium + L-Aspartate in the cytosol. L Asparagine amidohydrolase (EC 3.5.1.1, 3.5.1.38), encoded by Aliivibrio_sp._A21_bc65__testmultiplegenomes.RAST.CDS.403.
- H2O + O2 + L-Aspartate -> Hydrogen peroxide + Ammonium + Oxaloacetate in the cytosol. L Aspartic acid oxygen oxidoreductase deaminating (EC 1.4.3.16, 1.4.3.2), encoded by Aliivibrio_sp._A21_bc65__testmultiplegenomes.RAST.CDS.2719.
- L-Aspartate <-> Ammonium + Fumarate in the cytosol. L Aspartate ammonia lyase (EC 3.5.1.38, 4.3.1.1), encoded by Aliivibrio_sp._A21_bc65__testmultiplegenomes.RAST.CDS.2454.
- N(omega)-(L-Arginino)succinate <-> Fumarate + L-Arginine in the cytosol. 2 Nomega L argininosuccinate arginine lyase fumarate forming (EC 4.3.2.1), encoded by Aliivibrio_sp._A21_bc65__testmultiplegenomes.RAST.CDS.2505.
- L-Aspartate <-> D-Aspartate in the cytosol. aspartate racemase (EC 5.1.1.13), encoded by Aliivibrio_sp._A21_bc65__testmultiplegenomes.RAST.CDS.507.
- ATP + L-Aspartate + L-Citrulline -> 2 H+ + Diphosphate + AMP + N(omega)-(L-Arginino)succinate in the cytosol. L Citrulline L aspartate ligase AMP forming (EC 6.3.4.5), encoded by Aliivibrio_sp._A21_bc65__testmultiplegenomes.RAST.CDS.2504.
- H2O + NAD+ + L-Alanine <-> H+ + Pyruvate + Ammonium + NADH in the cytosol. L Alanine NAD plus oxidoreductase deaminating (EC 1.4.1.1), encoded by Aliivibrio_sp._A21_bc65__testmultiplegenomes.RAST.CDS.1244.